Erythranthe_guttata_SEED_model (dengxiao01/model_contorl): fatty acid elongation -- saturated
Organism: Erythranthe guttata
6 reactions and 2 genes.
The model file names no subsystems; reactions are grouped by the subsystem or pathway that their identifiers have in BiGG, VMH, KEGG or MetaCyc, so a group may be only a fragment of its pathway.

reaction | equation | compartment | EC | gene rule | PMID
beta hydroxybutyryl acyl carrier protein dehydrase d0 | Beta-3-hydroxybutyryl-ACPs → H2O + Crotonyl-ACPs | stroma_0 | 4.2.1.58 | Migut.B00624.1 | -
(3R)-3-hydroxyoctanoyl-[acyl-carrier protein] hydro-lyase (oct-2-enoyl-[acyl-carrier protein]-forming) | 3-Hydroxy-octanoyl-ACPs ⇌ H2O + (2E)-Octenoyl-[acp] | stroma_0 | 4.2.1.59 | Migut.B00624.1 | -
3-oxo-cis-vaccenoyl-[acyl-carrier protein] reductase | NADP + (R)-3-hydroxy-cis-vacc-11-enoyl-[acp] ⇌ NADPH + H+ + 3-oxo-cis-vaccenoyl-ACPs | stroma_0 | 1.1.1.100 | Migut.K00696.1 | -
3-hydroxy-cis-vaccenoyl-[acyl-carrier protein] dehydratase | (R)-3-hydroxy-cis-vacc-11-enoyl-[acp] → H2O + a ( 2-trans-11-cis)-octadeca-2,11-dienoyl-[acyl-carrier protein] | stroma_0 | 4.2.1.61 | Migut.B00624.1 | -
3-oxo-stearoyl-[acyl-carrier protein] reductase | NADP + O-(S-3R-hydroxyoctadecanoylpantetheine-4'-phosphoryl)-L-serine residue ⇌ NADPH + H+ + 3-Oxostearoyl-[acp] | stroma_0 | 1.1.1.100 | Migut.K00696.1 | -
3-hydroxystearoyl-[acyl-carrier protein] dehydratase | O-(S-3R-hydroxyoctadecanoylpantetheine-4'-phosphoryl)-L-serine residue ⇌ H2O + (2E)-Octadecenoyl-[acp] | stroma_0 | 4.2.1.59 | Migut.B00624.1 | -